One subsystem of SRR9220794.asm1 (Gibbons-Lab/2021_microbiome_course_data), a genome-scale metabolic model of an organism or community that the file does not name: 161 reactions and 29 genes (part 2 of 2).
The model file names no subsystems; reactions are grouped by the subsystem or pathway that their identifiers have in BiGG, VMH, KEGG or MetaCyc, so a group may be only a fragment of its pathway.

82. Lysophospholipase L2 (2-acylglycerophosphoglycerol, n-C14:1)
   2-Acyl-sn-glycero-3-phosphoglycerol (n-C14:1) + H2O => Glycerophosphoglycerol + H+ + Tetradecenoate (n-C14:1)  (cytosol)
   Genes: k141_77_57
   MetaNetX MNXR101192

83. Lysophospholipase L2 (2-acylglycerophosphoglycerol, n-C16:1)
   2-Acyl-sn-glycero-3-phosphoglycerol (n-C16:1) + H2O => Glycerophosphoglycerol + H+ + Hexadecenoate (n-C16:1)  (cytosol)
   Genes: k141_77_57
   MetaNetX MNXR101194

84. Phosphatidylglycerol phosphate phosphatase (periplasm, n-C14:0), EC 3.1.3.27
   H2O + Phosphatidylglycerophosphate (didodecanoyl, n-C12:0) => Phosphatidylglycerol (didodecanoyl, n-C12:0) + Phosphate  (periplasm)
   Genes: k141_280_24 or k141_89_29
   MetaNetX MNXR102560

85. Cardiolipin synthase (periplasmic, n-C12:0)
   2 Phosphatidylglycerol (didodecanoyl, n-C12:0) <=> Cardiolipin (tetradodecanoyl, n-C12:0) + Glycerol  (periplasm)
   Genes: k141_101_4 or k141_245_99 or k141_305_41
   MetaNetX MNXR96781

86. Cardiolipin hydrolase (periplasm, n-C12:0)
   Cardiolipin (tetradodecanoyl, n-C12:0) + H2O => H+ + 1,2-didodecanoyl-sn-glycerol 3-phosphate + Phosphatidylglycerol (didodecanoyl, n-C12:0)  (periplasm)
   MetaNetX MNXR96774

87. Phospholipase A1 (phosphatidate, n-C12:0) (periplasm), EC 3.1.1.32
   H2O + 1,2-didodecanoyl-sn-glycerol 3-phosphate => 2-dodecanoyl-sn-glycerol 3-phosphate + Dodecanoate (n-C12:0)  (periplasm)
   Genes: k141_77_53
   MetaNetX MNXR102967

88. Phospholipase A2 (phosphatidate, n-C12:0) (periplasm), EC 3.1.1.4
   H2O + 1,2-didodecanoyl-sn-glycerol 3-phosphate => 1-dodecanoyl-sn-glycerol 3-phosphate + Dodecanoate (n-C12:0) + H+  (periplasm)
   Genes: k141_77_53
   MetaNetX MNXR102989

89. Lysophospholipase L1 (2-acylglycerophosphotidate, n-C12:0) (periplasm), EC 3.1.1.5
   1-dodecanoyl-sn-glycerol 3-phosphate + H2O => Dodecanoate (n-C12:0) + Glycerol 3-phosphate + H+  (periplasm)
   Genes: k141_100_14
   MetaNetX MNXR101141

90. Phospholipase A1 (phosphatidylglycerol, n-C12:0) (periplasm)
   H2O + Phosphatidylglycerol (didodecanoyl, n-C12:0) => 2-Acyl-sn-glycero-3-phosphoglycerol (n-C12:0) + Dodecanoate (n-C12:0) + H+  (periplasm)
   Genes: k141_77_53
   MetaNetX MNXR102981

91. Phospholipase A2 (phosphatidylglycerol, n-C12:0) (periplasm)
   H2O + Phosphatidylglycerol (didodecanoyl, n-C12:0) => 1-Acyl-sn-glycero-3-phosphoglycerol (n-C12:0) + Dodecanoate (n-C12:0) + H+  (periplasm)
   Genes: k141_77_53
   MetaNetX MNXR103003

92. Lysophospholipase L1 (2-acylglycerophosphoglycerol, n-C12:0) (periplasm)
   1-Acyl-sn-glycero-3-phosphoglycerol (n-C12:0) + H2O => Dodecanoate (n-C12:0) + Glycerophosphoglycerol + H+  (periplasm)
   Genes: k141_100_14
   MetaNetX MNXR101155

93. Glycerophosphodiester phosphodiesterase (Glycerophosphoglycerol), EC 3.1.4.46
   Glycerophosphoglycerol + H2O => Glycerol 3-phosphate + Glycerol + H+  (periplasm)
   Genes: k141_132_53
   MetaNetX MNXR100413

94. Cardiolipin synthase (periplasmic, n-C14:0)
   2 Phosphatidylglycerol (ditetradecanoyl, n-C14:0) <=> Cardiolipin (tetratetradecanoyl, n-C14:0) + Glycerol  (periplasm)
   Genes: k141_101_4 or k141_245_99 or k141_305_41
   MetaNetX MNXR96782

95. Cardiolipin hydrolase (periplasm, n-C14:0)
   Cardiolipin (tetratetradecanoyl, n-C14:0) + H2O => H+ + 1,2-ditetradecanoyl-sn-glycerol 3-phosphate + Phosphatidylglycerol (ditetradecanoyl, n-C14:0)  (periplasm)
   MetaNetX MNXR96775

96. Phosphatidate phosphatase (periplasmic, n-C14:0)
   H2O + 1,2-ditetradecanoyl-sn-glycerol 3-phosphate => 1,2-Diacyl-sn-glycerol (ditetradecanoyl, n-C14:0) + Phosphate  (periplasm)
   Genes: k141_280_24
   MetaNetX MNXR102348

97. Phospholipase A1 (phosphatidylglycerol, n-C14:0) (periplasm)
   H2O + Phosphatidylglycerol (ditetradecanoyl, n-C14:0) => 2-Acyl-sn-glycero-3-phosphoglycerol (n-C14:0) + H+ + Tetradecanoate (n-C14:0)  (periplasm)
   Genes: k141_77_53
   MetaNetX MNXR102982

98. Cardiolipin synthase (periplasmic, n-C14:1)
   2 Phosphatidylglycerol (ditetradec-7-enoyl, n-C14:1) <=> Cardiolipin (tetratetradec-7-enoyl, n-C14:1) + Glycerol  (periplasm)
   Genes: k141_101_4 or k141_245_99 or k141_305_41
   MetaNetX MNXR96783

99. Cardiolipin hydrolase (periplasm, n-C14:1)
   Cardiolipin (tetratetradec-7-enoyl, n-C14:1) + H2O => H+ + 1,2-ditetradec-7-enoyl-sn-glycerol 3-phosphate + Phosphatidylglycerol (ditetradec-7-enoyl, n-C14:1)  (periplasm)
   MetaNetX MNXR96776

100. Phospholipase A1 (phosphatidate, n-C14:1) (periplasm), EC 3.1.1.32
   H2O + 1,2-ditetradec-7-enoyl-sn-glycerol 3-phosphate => 2-tetradec-7-enoyl-sn-glycerol 3-phosphate + Tetradecenoate (n-C14:1)  (periplasm)
   Genes: k141_77_53
   MetaNetX MNXR102969

101. Phospholipase A2 (phosphatidate, n-C14:1) (periplasm), EC 3.1.1.4
   H2O + 1,2-ditetradec-7-enoyl-sn-glycerol 3-phosphate => 1-tetradec-7-enoyl-sn-glycerol 3-phosphate + H+ + Tetradecenoate (n-C14:1)  (periplasm)
   Genes: k141_77_53
   MetaNetX MNXR102991

102. Lysophospholipase L1 (2-acylglycerophosphotidate, n-C14:1) (periplasm), EC 3.1.1.5
   1-tetradec-7-enoyl-sn-glycerol 3-phosphate + H2O => Glycerol 3-phosphate + H+ + Tetradecenoate (n-C14:1)  (periplasm)
   Genes: k141_100_14
   MetaNetX MNXR101143

103. Phospholipase A1 (phosphatidylglycerol, n-C14:1) (periplasm)
   H2O + Phosphatidylglycerol (ditetradec-7-enoyl, n-C14:1) => 2-Acyl-sn-glycero-3-phosphoglycerol (n-C14:1) + H+ + Tetradecenoate (n-C14:1)  (periplasm)
   Genes: k141_77_53
   MetaNetX MNXR102983

104. Phospholipase A2 (phosphatidylglycerol, n-C14:1) (periplasm)
   H2O + Phosphatidylglycerol (ditetradec-7-enoyl, n-C14:1) => 1-Acyl-sn-glycero-3-phosphoglycerol (n-C14:1) + H+ + Tetradecenoate (n-C14:1)  (periplasm)
   Genes: k141_77_53
   MetaNetX MNXR103005

105. Lysophospholipase L1 (2-acylglycerophosphoglycerol, n-C14:1) (periplasm)
   1-Acyl-sn-glycero-3-phosphoglycerol (n-C14:1) + H2O => Glycerophosphoglycerol + H+ + Tetradecenoate (n-C14:1)  (periplasm)
   Genes: k141_100_14
   MetaNetX MNXR101157

106. Cardiolipin synthase (periplasmic, n-C16:0)
   2 Phosphatidylglycerol (dihexadecanoyl, n-C16:0) <=> Cardiolipin (tetrahexadecanoyl, n-C16:0) + Glycerol  (periplasm)
   Genes: k141_101_4 or k141_245_99 or k141_305_41
   MetaNetX MNXR96784

107. Cardiolipin hydrolase (periplasm, n-C16:0)
   Cardiolipin (tetrahexadecanoyl, n-C16:0) + H2O => H+ + 1,2-dihexadecanoyl-sn-glycerol 3-phosphate + Phosphatidylglycerol (dihexadecanoyl, n-C16:0)  (periplasm)
   MetaNetX MNXR96777

108. Phosphatidate phosphatase (periplasmic, n-C16:0), EC 3.1.3.4
   H2O + 1,2-dihexadecanoyl-sn-glycerol 3-phosphate => 1,2-Diacyl-sn-glycerol (dihexadecanoyl, n-C16:0) + Phosphate  (periplasm)
   Genes: k141_280_24
   MetaNetX MNXR102350

109. Phospholipase A1 (phosphatidylglycerol, n-C16:0) (periplasm)
   H2O + Phosphatidylglycerol (dihexadecanoyl, n-C16:0) => 2-Acyl-sn-glycero-3-phosphoglycerol (n-C16:0) + H+ + Hexadecanoate (n-C16:0)  (periplasm)
   Genes: k141_77_53
   MetaNetX MNXR102984

110. Cardiolipin synthase (periplasmic, n-C16:1)
   2 Phosphatidylglycerol (dihexadec-9-enoyl, n-C16:1) <=> Cardiolipin (tetrahexadec-9-enoyl, n-C16:1) + Glycerol  (periplasm)
   Genes: k141_101_4 or k141_245_99 or k141_305_41
   MetaNetX MNXR96786

111. Cardiolipin hydrolase (periplasm, n-C16:1)
   Cardiolipin (tetrahexadec-9-enoyl, n-C16:1) + H2O => H+ + 1,2-dihexadec-9-enoyl-sn-glycerol 3-phosphate + Phosphatidylglycerol (dihexadec-9-enoyl, n-C16:1)  (periplasm)
   MetaNetX MNXR96778

112. Phospholipase A1 (phosphatidate, n-C16:1) (periplasm)
   H2O + 1,2-dihexadec-9-enoyl-sn-glycerol 3-phosphate => 2-hexadec-9-enoyl-sn-glycerol 3-phosphate + Hexadecenoate (n-C16:1)  (periplasm)
   Genes: k141_77_53
   MetaNetX MNXR102971

113. Phospholipase A2 (phosphatidate, n-C16:1) (periplasm)
   H2O + 1,2-dihexadec-9-enoyl-sn-glycerol 3-phosphate => 1-hexadec-9-enoyl-sn-glycerol 3-phosphate + H+ + Hexadecenoate (n-C16:1)  (periplasm)
   Genes: k141_77_53
   MetaNetX MNXR102993

114. Lysophospholipase L1 (2-acylglycerophosphotidate, n-C16:1) (periplasm)
   1-hexadec-9-enoyl-sn-glycerol 3-phosphate + H2O => Glycerol 3-phosphate + H+ + Hexadecenoate (n-C16:1)  (periplasm)
   Genes: k141_100_14
   MetaNetX MNXR101145

115. Phospholipase A1 (phosphatidylglycerol, n-C16:1) (periplasm)
   H2O + Phosphatidylglycerol (dihexadec-9-enoyl, n-C16:1) => 2-Acyl-sn-glycero-3-phosphoglycerol (n-C16:1) + H+ + Hexadecenoate (n-C16:1)  (periplasm)
   Genes: k141_77_53
   MetaNetX MNXR102985

116. Phospholipase A2 (phosphatidylglycerol, n-C16:1) (periplasm)
   H2O + Phosphatidylglycerol (dihexadec-9-enoyl, n-C16:1) => 1-Acyl-sn-glycero-3-phosphoglycerol (n-C16:1) + H+ + Hexadecenoate (n-C16:1)  (periplasm)
   Genes: k141_77_53
   MetaNetX MNXR103007

117. Lysophospholipase L1 (2-acylglycerophosphoglycerol, n-C16:1) (periplasm)
   1-Acyl-sn-glycero-3-phosphoglycerol (n-C16:1) + H2O => Glycerophosphoglycerol + H+ + Hexadecenoate (n-C16:1)  (periplasm)
   Genes: k141_100_14
   MetaNetX MNXR101159

118. Cardiolipin synthase (periplasmic, n-C18:0)
   2 Phosphatidylglycerol (dioctadecanoyl, n-C18:0) <=> Cardiolipin (tetraoctadecanoyl, n-C18:0) + Glycerol  (periplasm)
   Genes: k141_101_4 or k141_245_99 or k141_305_41
   MetaNetX MNXR96787

119. Cardiolipin hydrolase (periplasm, n-C18:0)
   Cardiolipin (tetraoctadecanoyl, n-C18:0) + H2O => H+ + 1,2-dioctadecanoyl-sn-glycerol 3-phosphate + Phosphatidylglycerol (dioctadecanoyl, n-C18:0)  (periplasm)
   MetaNetX MNXR96779

120. Phosphatidate phosphatase (periplasmic, n-C18:0)
   H2O + 1,2-dioctadecanoyl-sn-glycerol 3-phosphate => 1,2-Diacyl-sn-glycerol (dioctadecanoyl, n-C18:0) + Phosphate  (periplasm)
   Genes: k141_280_24
   MetaNetX MNXR102354

121. Phospholipase A1 (phosphatidylglycerol, n-C18:0) (periplasm)
   H2O + Phosphatidylglycerol (dioctadecanoyl, n-C18:0) => 2-Acyl-sn-glycero-3-phosphoglycerol (n-C18:0) + H+ + Octadecanoate (n-C18:0)  (periplasm)
   Genes: k141_77_53
   MetaNetX MNXR102986

122. Cardiolipin synthase (periplasmic, n-C18:1)
   2 Phosphatidylglycerol (dioctadec-11-enoyl, n-C18:1) <=> Cardiolipin (tetraoctadec-11-enoyl, n-C18:1) + Glycerol  (periplasm)
   Genes: k141_101_4 or k141_245_99 or k141_305_41
   MetaNetX MNXR96788

123. Cardiolipin hydrolase (periplasm, n-C18:1)
   Cardiolipin (tetraoctadec-11-enoyl, n-C18:1) + H2O => H+ + 1,2-dioctadec-11-enoyl-sn-glycerol 3-phosphate + Phosphatidylglycerol (dioctadec-11-enoyl, n-C18:1)  (periplasm)
   MetaNetX MNXR96780

124. Phosphatidate phosphatase (periplasmic, n-C18:1)
   H2O + 1,2-dioctadec-11-enoyl-sn-glycerol 3-phosphate => 1,2-Diacyl-sn-glycerol (dioctadec-11-enoyl, n-C18:1) + Phosphate  (periplasm)
   Genes: k141_280_24
   MetaNetX MNXR102356

125. Phospholipase A1 (phosphatidylglycerol, n-C18:1) (periplasm)
   H2O + Phosphatidylglycerol (dioctadec-11-enoyl, n-C18:1) => 2-Acyl-sn-glycero-3-phosphoglycerol (n-C18:1) + H+ + Octadecenoate (n-C18:1)  (periplasm)
   Genes: k141_77_53
   MetaNetX MNXR102987

126. Phosphatidylglycerol phosphate phosphatase (periplasm, n-C14:0)
   H2O + Phosphatidylglycerophosphate (ditetradecanoyl, n-C14:0) => Phosphatidylglycerol (ditetradecanoyl, n-C14:0) + Phosphate  (periplasm)
   Genes: k141_280_24 or k141_89_29
   MetaNetX MNXR102561

127. Phosphatidylglycerol phosphate phosphatase (periplasm, n-C14:1)
   H2O + Phosphatidylglycerophosphate (ditetradec-7-enoyl, n-C14:1) => Phosphatidylglycerol (ditetradec-7-enoyl, n-C14:1) + Phosphate  (periplasm)
   Genes: k141_280_24 or k141_89_29
   MetaNetX MNXR102562

128. Phosphatidylglycerol phosphate phosphatase (periplasm, n-C16:0), EC 3.1.3.27
   H2O + Phosphatidylglycerophosphate (dihexadecanoyl, n-C16:0) => Phosphatidylglycerol (dihexadecanoyl, n-C16:0) + Phosphate  (periplasm)
   Genes: k141_280_24 or k141_89_29
   MetaNetX MNXR102563

129. Phosphatidylglycerol phosphate phosphatase (periplasm, n-C16:1), EC 3.1.3.27
   H2O + Phosphatidylglycerophosphate (dihexadec-9-enoyl, n-C16:1) => Phosphatidylglycerol (dihexadec-9-enoyl, n-C16:1) + Phosphate  (periplasm)
   Genes: k141_280_24 or k141_89_29
   MetaNetX MNXR102565

130. Phosphatidylglycerol phosphate phosphatase (periplasm, n-C18:0), EC 3.1.3.27
   H2O + Phosphatidylglycerophosphate (dioctadecanoyl, n-C18:0) => Phosphatidylglycerol (dioctadecanoyl, n-C18:0) + Phosphate  (periplasm)
   Genes: k141_280_24 or k141_89_29
   MetaNetX MNXR102566

131. Phosphatidylglycerol phosphate phosphatase (periplasm, n-C18:1), EC 3.1.3.27
   H2O + Phosphatidylglycerophosphate (dioctadec-11-enoyl, n-C18:1) => Phosphatidylglycerol (dioctadec-11-enoyl, n-C18:1) + Phosphate  (periplasm)
   Genes: k141_280_24 or k141_89_29
   MetaNetX MNXR102567

132. Phospholipase A1 (phosphatidylethanolamine, n-C12:0) (periplasm)
   H2O + Phosphatidylethanolamine (didodecanoyl, n-C12:0) => 2-Acyl-sn-glycero-3-phosphoethanolamine (n-C12:0) + Dodecanoate (n-C12:0) + H+  (periplasm)
   Genes: k141_77_53
   MetaNetX MNXR102974

133. Phospholipase A1 (phosphatidylethanolamine, n-C14:0) (periplasm)
   H2O + Phosphatidylethanolamine (ditetradecanoyl, n-C14:0) => 2-Acyl-sn-glycero-3-phosphoethanolamine (n-C14:0) + H+ + Tetradecanoate (n-C14:0)  (periplasm)
   Genes: k141_77_53
   MetaNetX MNXR102975

134. Phospholipase A1 (phosphatidylethanolamine, n-C14:1) (periplasm)
   H2O + Phosphatidylethanolamine (ditetradec-7-enoyl, n-C14:1) => 2-Acyl-sn-glycero-3-phosphoethanolamine (n-C14:1) + H+ + Tetradecenoate (n-C14:1)  (periplasm)
   Genes: k141_77_53
   MetaNetX MNXR102976

135. Phospholipase A1 (phosphatidylethanolamine, n-C16:0) (periplasm), EC 3.1.1.32
   H2O + Phosphatidylethanolamine (dihexadecanoyl, n-C16:0) => 2-Acyl-sn-glycero-3-phosphoethanolamine (n-C16:0) + H+ + Hexadecanoate (n-C16:0)  (periplasm)
   Genes: k141_77_53
   MetaNetX MNXR102977

136. Phospholipase A1 (phosphatidylethanolamine, n-C16:1) (periplasm)
   H2O + Phosphatidylethanolamine (dihexadec-9enoyl, n-C16:1) => 2-Acyl-sn-glycero-3-phosphoethanolamine (n-C16:1) + H+ + Hexadecenoate (n-C16:1)  (periplasm)
   Genes: k141_77_53
   MetaNetX MNXR102978

137. Phospholipase A1 (phosphatidylethanolamine, n-C18:0) (periplasm), EC 3.1.1.32
   H2O + Phosphatidylethanolamine (dioctadecanoyl, n-C18:0) => 2-Acyl-sn-glycero-3-phosphoethanolamine (n-C18:0) + H+ + Octadecanoate (n-C18:0)  (periplasm)
   Genes: k141_77_53
   MetaNetX MNXR102979

138. Phospholipase A1 (phosphatidylethanolamine, n-C18:1) (periplasm)
   H2O + Phosphatidylethanolamine (dioctadec-11-enoyl, n-C18:1) => 2-Acyl-sn-glycero-3-phosphoethanolamine (n-C18:1) + H+ + Octadecenoate (n-C18:1)  (periplasm)
   Genes: k141_77_53
   MetaNetX MNXR102980

139. Phospholipase A2 (phosphatidylethanolamine, n-C12:0) (periplasm)
   H2O + Phosphatidylethanolamine (didodecanoyl, n-C12:0) => 1-Acyl-sn-glycero-3-phosphoethanolamine (n-C12:0) + Dodecanoate (n-C12:0) + H+  (periplasm)
   Genes: k141_77_53
   MetaNetX MNXR102996

140. Lysophospholipase L1 (2-acylglycerophosphoethanolamine, n-C12:0) (periplasm)
   1-Acyl-sn-glycero-3-phosphoethanolamine (n-C12:0) + H2O => Dodecanoate (n-C12:0) + Sn-Glycero-3-phosphoethanolamine + H+  (periplasm)
   Genes: k141_100_14
   MetaNetX MNXR101148

141. Glycerophosphodiester phosphodiesterase (Glycerophosphoethanolamine), EC 3.1.4.2, 3.1.4.46
   Sn-Glycero-3-phosphoethanolamine + H2O => Ethanolamine + Glycerol 3-phosphate + H+  (periplasm)
   Genes: k141_132_53
   Rhea 29319, 29320; KEGG R01470; MetaNetX MNXR100411

142. Phospholipase A2 (phosphatidylethanolamine, n-C14:1) (periplasm)
   H2O + Phosphatidylethanolamine (ditetradec-7-enoyl, n-C14:1) => 1-Acyl-sn-glycero-3-phosphoethanolamine (n-C14:1) + H+ + Tetradecenoate (n-C14:1)  (periplasm)
   Genes: k141_77_53
   MetaNetX MNXR102998

143. Lysophospholipase L1 (2-acylglycerophosphoethanolamine, n-C14:1) (periplasm)
   1-Acyl-sn-glycero-3-phosphoethanolamine (n-C14:1) + H2O => Sn-Glycero-3-phosphoethanolamine + H+ + Tetradecenoate (n-C14:1)  (periplasm)
   Genes: k141_100_14
   MetaNetX MNXR101150

144. Phospholipase A2 (phosphatidylethanolamine, n-C16:1) (periplasm)
   H2O + Phosphatidylethanolamine (dihexadec-9enoyl, n-C16:1) => 1-Acyl-sn-glycero-3-phosphoethanolamine (n-C16:1) + H+ + Hexadecenoate (n-C16:1)  (periplasm)
   Genes: k141_77_53
   MetaNetX MNXR103000

145. Lysophospholipase L1 (2-acylglycerophosphoethanolamine, n-C16:1) (periplasm)
   1-Acyl-sn-glycero-3-phosphoethanolamine (n-C16:1) + H2O => Sn-Glycero-3-phosphoethanolamine + H+ + Hexadecenoate (n-C16:1)  (periplasm)
   Genes: k141_100_14
   MetaNetX MNXR101152

146. CDP-Diacylglycerol pyrophostatase (n-C14:0), EC 3.6.1.26
   CDP-1,2-ditetradecanoylglycerol + H2O => CMP + 2 H+ + 1,2-ditetradecanoyl-sn-glycerol 3-phosphate  (cytosol)
   Genes: k141_4_20
   MetaNetX MNXR96501

147. CDP-diacylglycerol synthetase (n-C14:0), EC 2.7.7.41
   CTP + H+ + 1,2-ditetradecanoyl-sn-glycerol 3-phosphate => CDP-1,2-ditetradecanoylglycerol + Diphosphate  (cytosol)
   Genes: k141_1_3 or k141_30_41
   MetaNetX MNXR97155

148. Phosphatidate phosphatase (n-C14:0)
   H2O + 1,2-ditetradecanoyl-sn-glycerol 3-phosphate => 1,2-Diacyl-sn-glycerol (ditetradecanoyl, n-C14:0) + Phosphate  (cytosol)
   Genes: k141_280_24
   MetaNetX MNXR102348

149. Diacylglycerol kinase (n-C14:0)
   1,2-Diacyl-sn-glycerol (ditetradecanoyl, n-C14:0) + ATP => ADP + H+ + 1,2-ditetradecanoyl-sn-glycerol 3-phosphate  (cytosol)
   Genes: k141_258_18
   MetaNetX MNXR97092

150. CDP-Diacylglycerol pyrophostatase (n-C16:0), EC 3.6.1.26
   CDP-1,2-dihexadecanoylglycerol + H2O => CMP + 2 H+ + 1,2-dihexadecanoyl-sn-glycerol 3-phosphate  (cytosol)
   Genes: k141_4_20
   MetaNetX MNXR96503

151. CDP-diacylglycerol synthetase (n-C16:0), EC 2.7.7.41
   CTP + H+ + 1,2-dihexadecanoyl-sn-glycerol 3-phosphate => CDP-1,2-dihexadecanoylglycerol + Diphosphate  (cytosol)
   Genes: k141_1_3 or k141_30_41
   MetaNetX MNXR97157

152. Phosphatidate phosphatase (n-C16:0), EC 3.1.3.4
   H2O + 1,2-dihexadecanoyl-sn-glycerol 3-phosphate => 1,2-Diacyl-sn-glycerol (dihexadecanoyl, n-C16:0) + Phosphate  (cytosol)
   Genes: k141_280_24
   MetaNetX MNXR102350

153. Diacylglycerol kinase (n-C16:0), EC 2.7.1.107
   1,2-Diacyl-sn-glycerol (dihexadecanoyl, n-C16:0) + ATP => ADP + H+ + 1,2-dihexadecanoyl-sn-glycerol 3-phosphate  (cytosol)
   Genes: k141_198_5 or k141_258_18
   MetaNetX MNXR97094

154. CDP-Diacylglycerol pyrophostatase (n-C18:0), EC 3.6.1.26
   CDP-1,2-dioctadecanoylglycerol + H2O => CMP + 2 H+ + 1,2-dioctadecanoyl-sn-glycerol 3-phosphate  (cytosol)
   Genes: k141_4_20
   MetaNetX MNXR96506

155. CDP-diacylglycerol synthetase (n-C18:0), EC 2.7.7.41
   CTP + H+ + 1,2-dioctadecanoyl-sn-glycerol 3-phosphate => CDP-1,2-dioctadecanoylglycerol + Diphosphate  (cytosol)
   Genes: k141_1_3 or k141_30_41
   MetaNetX MNXR97160

156. Phosphatidate phosphatase (n-C18:0)
   H2O + 1,2-dioctadecanoyl-sn-glycerol 3-phosphate => 1,2-Diacyl-sn-glycerol (dioctadecanoyl, n-C18:0) + Phosphate  (cytosol)
   Genes: k141_280_24
   MetaNetX MNXR102354

157. Diacylglycerol kinase (n-C18:0)
   1,2-Diacyl-sn-glycerol (dioctadecanoyl, n-C18:0) + ATP => ADP + H+ + 1,2-dioctadecanoyl-sn-glycerol 3-phosphate  (cytosol)
   Genes: k141_258_18
   MetaNetX MNXR97098

158. CDP-Diacylglycerol pyrophostatase (n-C18:1), EC 3.6.1.26
   CDP-1,2-dioctadec-11-enoylglycerol + H2O => CMP + 2 H+ + 1,2-dioctadec-11-enoyl-sn-glycerol 3-phosphate  (cytosol)
   Genes: k141_4_20
   MetaNetX MNXR96507

159. CDP-diacylglycerol synthetase (n-C18:1), EC 2.7.7.41
   CTP + H+ + 1,2-dioctadec-11-enoyl-sn-glycerol 3-phosphate => CDP-1,2-dioctadec-11-enoylglycerol + Diphosphate  (cytosol)
   Genes: k141_1_3 or k141_30_41
   MetaNetX MNXR97161

160. Phosphatidate phosphatase (n-C18:1)
   H2O + 1,2-dioctadec-11-enoyl-sn-glycerol 3-phosphate => 1,2-Diacyl-sn-glycerol (dioctadec-11-enoyl, n-C18:1) + Phosphate  (cytosol)
   Genes: k141_280_24
   MetaNetX MNXR102356

161. Diacylglycerol kinase (n-C18:1)
   1,2-Diacyl-sn-glycerol (dioctadec-11-enoyl, n-C18:1) + ATP => ADP + H+ + 1,2-dioctadec-11-enoyl-sn-glycerol 3-phosphate  (cytosol)
   Genes: k141_258_18
   MetaNetX MNXR97100

Subsystem: Glycerophospholipid metabolism